# Cardiolipin Biosynthesis CL(18:4(6Z,9Z,12Z,15Z)/18:0/22:6(4Z,7Z,10Z,13Z,16Z,19Z)/18:1(9Z)) (SMP0297713)

Organism: Mus musculus
Category: Metabolite Pathway / Metabolic

## Summary
Cardiolipin (CL) is an important component of the inner mitochondrial membrane where it constitutes about 20% of the total lipid composition. It is essential for the optimal function of numerous enzymes that are involved in mitochondrial energy metabolism (Wikipedia). Cardiolipin biosynthesis occurs mainly in the mitochondria, but there also exists an alternative synthesis route for CDP-diacylglycerol that takes place in the endoplasmic reticulum. This second route may supplement this pathway. All membrane-localized enzymes are coloured dark green in the image. First, dihydroxyacetone phosphate (or glycerone phosphate) from glycolysis is used by the cytosolic enzyme glycerol-3-phosphate dehydrogenase [NAD(+)] to synthesize sn-glycerol 3-phosphate. Second, the mitochondrial outer membrane enzyme glycerol-3-phosphate acyltransferase esterifies an acyl-group to the sn-1 position of sn-glycerol 3-phosphate to form 1-acyl-sn-glycerol 3-phosphate (lysophosphatidic acid or LPA). Third, the enzyme 1-acyl-sn-glycerol-3-phosphate acyltransferase converts LPA into phosphatidic acid (PA or 1,2-diacyl-sn-glycerol 3-phosphate) by esterifying an acyl-group to the sn-2 position of the glycerol backbone. PA is then transferred to the inner mitochondrial membrane to continue cardiolipin synthesis. Fourth, magnesium-dependent phosphatidate cytidylyltransferase catalyzes the conversion of PA into CDP-diacylglycerol. Fifth, CDP-diacylglycerol--glycerol-3-phosphate 3-phosphatidyltransferase synthesizes phosphatidylglycerophosphate (PGP). Sixth, phosphatidylglycerophosphatase and protein-tyrosine phosphatase dephosphorylates PGP to form phosphatidylglycerol (PG). Last, cardiolipin synthase catalyzes the synthesis of cardiolipin by transferring a phosphatidyl group from a second CDP-diacylglycerol to PG. It requires a divalent metal cation cofactor.

## References
PMID 3027100, PMID 3755721, PMID 3015943, PMID 1721057, PMID 16682971, PMID 16141072